One subsystem of Bifidobacterium breve DSM 20213 (Lishijiagg/GEM_for_AI_training), a genome-scale metabolic model of Bifidobacterium breve DSM 20213 = JCM 1192: 5 reactions and 3 genes.
The model file names no subsystems; reactions are grouped by the subsystem or pathway that their identifiers have in BiGG, VMH, KEGG or MetaCyc, so a group may be only a fragment of its pathway.

1. Inositol-1, 3, 4-Trisphosphate 6-Kinase, EC 2.7.1.159
   ATP-energy + 1D-myo-inositol 1,3,4-trisphosphate(6-) => ADP + H+ + Myo-inositol 1,3,4,6-tetrakisphosphate(8-)  (cytosol)
   Genes: nahK [BBBR_RS08070]

2. Myo-Inositol 3-Phosphatase, EC 3.1.3.25
   H2O + 1D-myo-inositol 3-phosphate(2-) => Myo-inositol + phosphate  (cytosol)
   Genes: BBBR_RS07290

3. Myo-Inositol 4-Phosphatase, EC 3.1.3.25
   H2O + 1D-myo-inositol 4-phosphate(2-) => Myo-inositol + phosphate  (cytosol)
   Genes: BBBR_RS07290

4. ATP:1D-Myo-Inositol-1, 3, 4-Trisphosphate 5-Phosphotransferase
   ATP-energy + 1D-myo-inositol 1,3,4-trisphosphate(6-) => ADP + H+ + 1D-myo-inositol 1,3,4,5-tetrakisphosphate(8-)  (cytosol)
   Genes: nahK [BBBR_RS08070]

5. Myo-Inositol-hexakisphosphate 6-phosphohydrolase
   H2O + Myo-inositol hexakisphosphate(12-) <=> Myo-inositol 1,3,4,5,6-pentakisphosphate(10-) + phosphate  (cytosol)
   Genes: serB [BBBR_RS07345]

Subsystem: Inositol phosphate metabolism